One subsystem of AGORA 1.03 Achromobacter xylosoxidans A8, a genome-scale metabolic model of Achromobacter xylosoxidans A8: 4 reactions and 3 genes.

1. Adenine Phosphoribosyltransferase, EC 2.4.2.7, 2.4.2.8
   Adenine + 5-Phospho-alpha-D-ribose 1-diphosphate => AMP + Diphosphate  (cytosol)
   Genes: g.3268.peg.5104

2. Guanine Phosphoribosyltransferase, EC 2.4.2.22, 2.4.2.7, 2.4.2.8
   Guanine + 5-Phospho-alpha-D-ribose 1-diphosphate => GMP + Diphosphate  (cytosol)
   Genes: g.3268.peg.1609

3. Hypoxanthine Phosphoribosyltransferase (Hypoxanthine), EC 2.4.2.8
   Hypoxanthine + 5-Phospho-alpha-D-ribose 1-diphosphate => IMP + Diphosphate  (cytosol)

4. uracil phosphoribosyltransferase, EC 2.4.2.9
   5-Phospho-alpha-D-ribose 1-diphosphate + uracil => Diphosphate + UMP  (cytosol)
   Genes: g.3268.peg.4868

Genes: g.3268.peg.5104, g.3268.peg.1609, g.3268.peg.4868

Subsystem: Nucleotide salvage pathway